Amino sugar and nucleotide sugar metabolism in Clavibacter michiganensis subsp. sepedonicus (strain ATCC 33113 / JCM 9667)
Subsystem of Path2Models BMID000000140457, a genome-scale metabolic model of Clavibacter michiganensis subsp. sepedonicus (strain ATCC 33113 / JCM 9667). It holds 31 reactions and 29 genes.
The model assigns no subsystems; reactions are grouped by the KEGG pathway of their KEGG reaction, so a group may be only a fragment of its pathway. Arrows are two-way because the pipeline did not curate directions.

reaction | equation | compartment | EC | gene rule | PMID
MNXR2597_i: GDP-L-fucose:NADP+ 4-oxidoreductase (3,5-epimerizing) | H(+) + GDP-4-dehydro-6-deoxy-alpha-D-mannose(2-) + NADPH <=> GDP-beta-L-fucose(2-) + NADP(+) | intracellular | 1.1.1.271 | CMS_RS07860 | -
MNXR55988_i: UDP-N-acetylmuramate:NADP+ oxidoreductase | H(+) + UDP-N-acetyl-3-O-(1-carboxylatovinyl)-alpha-D-glucosamine + NADPH <=> NADP(+) + UDP-N-acetyl-alpha-D-muramate | intracellular | 1.1.1.158 | CMS_RS12930 | -
MNXR56251_i: UDP-N-acetylmuramate:NADP+ oxidoreductase | H(+) + NADH(2-) + UDP-N-acetyl-3-O-(1-carboxylatovinyl)-alpha-D-glucosamine <=> UDP-N-acetyl-alpha-D-muramate + NAD(+) | intracellular | 1.1.1.158 | CMS_RS12930 | -
MNXR24865_i: UDP-glucose:NAD+ 6-oxidoreductase | H2O + UDP-D-glucose(2-) + 2 NAD(+) <=> 3 H(+) + 2 NADH(2-) + UDP-alpha-D-glucuronate(3-) | intracellular | 1.1.1.22 | CMS_RS07565 | -
MNXR2783_i: GDP-mannose 4,6-hydro-lyase (GDP-4-dehydro-6-deoxy-D-mannose-forming) | H2O + GDP-4-dehydro-6-deoxy-alpha-D-mannose(2-) <=> GDP-alpha-D-mannose | intracellular | 4.2.1.47 | gmd | -
MNXR3412_i: GTP:alpha-D-mannose-1-phosphate guanylyltransferase | H(+) + GTP + alpha-D-mannose 1-phosphate(2-) <=> diphosphate(3-) + GDP-alpha-D-mannose | intracellular | 2.7.7.13 | CMS_RS14125 | -
MNXR55693_i: GDP:D-mannose-1-phosphate guanylyltransferase | H(+) + GDP-alpha-D-mannose + phosphate <=> H(+) + GDP(2-) + alpha-D-mannose 1-phosphate(2-) | intracellular | 2.7.7.22 | CMS_RS14125 | -
MNXR4351_i: D-mannose 6-phosphate 1,6-phosphomutase | alpha-D-mannose 1-phosphate(2-) <=> D-mannopyranose 6-phosphate(2-) | intracellular | 5.4.2.8 | CMS_RS03030 or CMS_RS03270 | -
MNXR35641_i: D-mannose-6-phosphate aldose-ketose-isomerase | beta-D-fructofuranose 6-phosphate(2-) <=> D-mannopyranose 6-phosphate(2-) | intracellular | 5.3.1.8 | manA | -
MNXR37123_i: UTP:alpha-D-glucose-1-phosphate uridylyltransferase | H(+) + diphosphate(3-) + UDP-D-glucose(2-) <=> H(+) + UTP (3-) + alpha-D-glucose 1-phosphate(2-) | intracellular | 2.7.7.9 | galU | -
MNXR34277_i: alpha-D-Glucose 1-phosphate 1,6-phosphomutase | alpha-D-glucose 6-phosphate(2-) <=> alpha-D-glucose 1-phosphate(2-) | intracellular | 5.4.2.10, 5.4.2.2, 5.4.2.5, 5.4.2.6, 5.4.2.8 | pgm | -
MNXR56013_i: UDP-glucose:alpha-D-galactose-1-phosphate uridylyltransferase | alpha-D-galactose 1-phosphate(2-) + UDP-D-glucose(2-) <=> alpha-D-glucose 1-phosphate(2-) + UDP-alpha-D-galactose | intracellular | 2.7.7.12 | galT | -
MNXR33815_i: ATP:alpha-D-glucose-1-phosphate adenylyltransferase | H(+) + ATP + alpha-D-glucose 1-phosphate(2-) <=> diphosphate(3-) + ADP-D-glucose | intracellular | 2.7.7.27 | CMS_RS09705 | -
MNXR5200_i: UTP:N-acetyl-alpha-D-glucosamine-1-phosphate uridylyltransferase | H(+) + diphosphate(3-) + UDP-N-acetyl-alpha-D-glucosamine(2-) <=> H(+) + UTP (3-) + N-acetyl-alpha-D-glucosamine 1-phosphate(2-) | intracellular | 2.7.7.23 | glmU | -
MNXR2417_i: Acetyl-CoA:D-glucosamine-1-phosphate N-acetyltransferase | H(+) + CoA + N-acetyl-alpha-D-glucosamine 1-phosphate(2-) <=> acetyl-CoA(4-) + alpha-D-glucosamine 1-phosphate(1-) | intracellular | 2.3.1.157 | glmU | -
MNXR4183_i: D-Glucosamine 1-phosphate 1,6-phosphomutase | alpha-D-glucosamine 1-phosphate(1-) <=> 2-ammonio-2-deoxy-D-glucopyranose 6-phosphate(1-) | intracellular | 5.4.2.10, 5.4.2.2 | glmM | -
MNXR37162_i: L-glutamine:D-fructose-6-phosphate isomerase (deaminating) | L-glutamine zwitterion + beta-D-fructofuranose 6-phosphate(2-) <=> 2-ammonio-2-deoxy-D-glucopyranose 6-phosphate(1-) + L-glutamate | intracellular | 2.6.1.16 | glmS or CMS_RS04625 | -
MNXR37125_i: D-glucosamine-6-phosphate aminohydrolase (ketol isomerizing) | H2O + 2-ammonio-2-deoxy-D-glucopyranose 6-phosphate(1-) <=> NH4(+) + beta-D-fructofuranose 6-phosphate(2-) | intracellular | 3.5.99.6 | CMS_RS04625 or glmS | -
MNXR35757_i: alpha-D-Glucose 6-phosphate ketol-isomerase | beta-D-fructofuranose 6-phosphate(2-) <=> alpha-D-glucose 6-phosphate(2-) | intracellular | 5.3.1.9 | CMS_RS09790 | -
MNXR15133_i: Protein-N(pai)-phosphohistidine:sugar N(pai)-phosphotransferase | 2 H(+) + alpha-D-glucose 6-phosphate(2-) + Protein histidine <=> D-glucopyranose + Protein N(pi)-phospho-L-histidine | intracellular | 2.7.1.69 | CMS_RS04570 | -
MNXR18215_i: Protein-N(pai)-phosphohistidine:sugar N(pai)-phosphotransferase | 2 H(+) + N-acetyl-beta-muramate 6-phosphate + Protein histidine <=> N-acetylmuramate + Protein N(pi)-phospho-L-histidine | intracellular | 2.7.1.69 | CMS_RS04570 | -
MNXR15961_i: Protein-N(pai)-phosphohistidine:sugar N(pai)-phosphotransferase | 2 H(+) + N-acetyl-D-glucosamine 6-phosphate + Protein histidine <=> N-acetyl-D-glucosamine + Protein N(pi)-phospho-L-histidine | intracellular | 2.7.1.69 | CMS_0913 | -
MNXR14890_i: ATP:alpha-D-glucose 6-phosphotransferase | H(+) + alpha-D-glucose 6-phosphate(2-) + ADP <=> ATP + alpha-D-glucose | intracellular | 2.7.1.1, 2.7.1.2 | CMS_RS06700 or CMS_RS09080 or ppgK or ppgK | -
MNXR14977_i: Polyphosphate:D-glucose 6-phosphotransferase | an oligophosphate + alpha-D-glucose <=> an oligophosphate + alpha-D-glucose 6-phosphate(2-) | intracellular | 2.7.1.63 | ppgK or ppgK or CMS_RS06700 or CMS_RS09080 | -
MNXR35952_i: ATP:D-fructose 6-phosphotransferase | H(+) + ADP + beta-D-fructofuranose 6-phosphate(2-) <=> beta-D-fructofuranose + ATP | intracellular | 2.7.1.1, 2.7.1.4 | CMS_RS14570 | -
MNXR55540_i: UTP:alpha-D-galactose-1-phosphate uridylyltransferase | H(+) + diphosphate(3-) + UDP-alpha-D-galactose <=> H(+) + UTP (3-) + alpha-D-galactose 1-phosphate(2-) | intracellular | 2.7.7.10 | galT | -
MNXR32659_i: ATP:D-galactose 1-phosphotransferase | H(+) + alpha-D-galactose 1-phosphate(2-) + ADP <=> ATP + D-galactopyranose | intracellular | 2.7.1.6 | galK | -
MNXR55998_i: UDP-glucose 4-epimerase | UDP-D-glucose(2-) <=> UDP-alpha-D-galactose | intracellular | 5.1.3.2 | galE or CMS_RS12315 | -
MNXR55980_i: Phosphoenolpyruvate:UDP-N-acetyl-D-glucosamine 1-carboxyvinyl-transferase | UDP-N-acetyl-alpha-D-glucosamine(2-) + phosphoenolpyruvate <=> UDP-N-acetyl-3-O-(1-carboxylatovinyl)-alpha-D-glucosamine + phosphate | intracellular | 2.5.1.7 | murA | -
MNXR14817_i: D-xylose xylohydrolase | H2O + 1,4-beta-D-Xylan <=> D-xylose + 1,4-beta-D-Xylan | intracellular | 3.2.1.37 | CMS_RS08400 | -
MNXR14886_i: alpha-L-arabinan arabinofuranohydrolase | H2O + Arabinan <=> L-arabinopyranose + Arabinan | intracellular | 3.2.1.55 | arfA or arfA or CMS_RS08400 | -

Genes: CMS_RS04570, CMS_RS09790, pgm, CMS_RS06700, CMS_RS09080, ppgK, galU, CMS_RS07565, CMS_RS14570, manA, CMS_RS03030, CMS_RS03270, CMS_RS07860, gmd, CMS_RS14125, galE, CMS_RS12315, galT, galK, glmS, CMS_RS04625, CMS_RS08400, CMS_RS09705, glmU, glmM, murA, CMS_RS12930, CMS_0913, arfA